bin57.mdl (vicru93/Community-scale-metabolic-modelling-in-AD): Biotin metabolism
Organism: an organism or community that the file does not name
4 reactions and 5 genes.
The model file names no subsystems; reactions are grouped by the subsystem or pathway that their identifiers have in BiGG, VMH, KEGG or MetaCyc, so a group may be only a fragment of its pathway.

- ATP + BIOT → PPi + Biotinyl-5-AMP in the cytosol. Biotin:CoA ligase (AMP-forming) (EC 6.3.4.9, 6.3.4.15, 6.2.1.11, 6.3.4.11, 6.3.4.10), encoded by bin57.fa_assembly.RAST.CDS.1487. Rhea 31118; KEGG R01074; MetaNetX MNXR138107, MNXR96208.
- Biotinyl-5-AMP + Apo-[carboxylase] ⇌ AMP + H+ + Holo-[carboxylase] in the cytosol. Biotinyl-5'-AMP:apo-[carboxylase] ligase (AMP-forming) (EC 6.3.4.11, 6.3.4.9, 6.3.4.15, 6.3.4.10), encoded by bin57.fa_assembly.RAST.CDS.1487. KEGG R05145; MetaNetX MNXR109352, MNXR142232.
- S-Adenosyl-L-methionine + 8-Amino-7-oxononanoate ⇌ 7-8-Diaminononanoate + S-Adenosyl-4-methylthio-2-oxobutanoate in the cytosol. S-Adenosyl-L-methionine:8-amino-7-oxononanoate aminotransferase (EC 2.6.1.62), encoded by bin57.fa_assembly.RAST.CDS.1163 and bin57.fa_assembly.RAST.CDS.1163_mRNA. Rhea 16864; KEGG R03231; MetaNetX MNXR95806.
- ATP + CO2 + 7-8-Diaminononanoate → ADP + Phosphate + 3 H+ + Dethiobiotin in the cytosol. 7,8-Diaminononanoate:carbon-dioxide cyclo-ligase (EC 6.3.3.3), encoded by bin57.fa_assembly.RAST.CDS.1164 and bin57.fa_assembly.RAST.CDS.1164_mRNA. Rhea 15806, 15808; KEGG R03182; MetaNetX MNXR97180.